Reactions with no subsystem in Rhizobium etli (strain CFN 42 / ATCC 51251) (part 5 of 8)
Subsystem of Path2Models BMID000000141631, a genome-scale metabolic model of Rhizobium etli (strain CFN 42 / ATCC 51251). It holds 981 reactions and 816 genes.

- L-glutamate + N-acetylglutaminylglutamine amide <=> L-glutamine zwitterion + N-acetylglutaminylglutamine in the intracellular. MNXR63001_i, encoded by MetaCyc_GJJ0_247_MONOMER or MetaCyc_GJJ0_343_MONOMER or MetaCyc_GJJ0_3637_MONOMER.
- 3 H(+) + NH4(+) + 2 reduced ferredoxin + 2-oxoglutarate <=> 2 oxidized ferredoxin + H2O + L-glutamate in the intracellular. L-glutamate:ferredoxin oxidoreductase (deaminating) (EC 1.4.7.1), encoded by MetaCyc_GJJ0_5136_MONOMER or MetaCyc_GJJ0_3581_MONOMER.
- reduced ferredoxin + an oxidized plastocyanin <=> oxidized ferredoxin + hnu + a reduced plastocyanin in the intracellular. plastocyanin:ferredoxin oxidoreductase (light-dependent) (EC 1.97.1.12), encoded by MetaCyc_GJJ0_4533_MONOMER.
- H(+) + CO(2) + reduced ferredoxin <=> oxidized ferredoxin + H2O + carbon monoxide in the intracellular. MNXR57132_i (EC 1.2.7.4), encoded by MetaCyc_GJJ0_5206_MONOMER or MetaCyc_GJJ0_5207_MONOMER.
- 2 H(+) + 2 ferrocytochrome b-561 + CO(2) <=> 2 ferricytochrome b-561 + H2O + carbon monoxide in the intracellular. MNXR61462_i (EC 1.2.2.4), encoded by MetaCyc_GJJ0_5206_MONOMER or MetaCyc_GJJ0_5207_MONOMER.
- 2 reduced ferredoxin + NADP(+) + H(+) <=> 2 oxidized ferredoxin + NADPH in the intracellular. RXN-14040, encoded by MetaCyc_GJJ0_2089_MONOMER.
- H(+) + 2 reduced ferredoxin + NADP(+) <=> 2 oxidized ferredoxin + NADPH in the intracellular. Ferredoxin:NADP+ oxidoreductase (EC 1.18.1.2), no gene assigned.
- CO(2) + 2 reduced ferredoxin + succinyl-CoA <=> CoA + 2 oxidized ferredoxin + 2-oxoglutarate in the intracellular. MNXR61480_i (EC 1.2.7.3), no gene assigned.
- 2 H(+) + a [2-oxoglutarate dehydrogenase E2 protein] N6-lipoyl-L-lysine + 2-oxoglutarate <=> a [2-oxoglutarate dehydrogenase E2 protein] N6-S-succinyldihydrolipoyl-L-lysine + CO(2) in the intracellular. MNXR19607_i (EC 1.2.4.2), encoded by MetaCyc_GJJ0_3906_MONOMER.
- H(+) + a [2-oxoglutarate dehydrogenase E2 protein] N6-dihydrolipoyl-L-lysine + succinyl-CoA <=> CoA + a [2-oxoglutarate dehydrogenase E2 protein] N6-S-succinyldihydrolipoyl-L-lysine in the intracellular. MNXR63852_i (EC 2.3.1.61), encoded by MetaCyc_GJJ0_3905_MONOMER.
- H(+) + 2-carboxyl-cerotoyl-CoA <=> hexacosanoyl-CoA + CO(2) in the intracellular. MNXR64061_i (EC 6.4.1.3), encoded by MetaCyc_GJJ0_5646_MONOMER or MetaCyc_GJJ0_2237_MONOMER or MetaCyc_GJJ0_2243_MONOMER.
- H(+) + H(+) + 3-ureido-isobutyrate + H2O <=> CO(2) + NH4(+) + (R)-3-aminoisobutyric acid zwitterion in the intracellular. MNXR55115_i (EC 3.5.1.6), encoded by MetaCyc_GJJ0_3304_MONOMER.
- 2-aryl-2-methylmalonic acid <=> CO(2) + 2-arylpropionate in the intracellular. 2-Aryl-2-methylmalonate carboxy-lyase (EC 4.1.1.76), encoded by MetaCyc_GJJ0_4327_MONOMER.
- H(+) + pyruvate + acetaldehyde <=> acetoin + CO(2) in the intracellular. MNXR24125_i, no gene assigned.
- 2 acetaldehyde <=> acetoin in the intracellular. MNXR24604_i, encoded by MetaCyc_GJJ0_4593_MONOMER.
- 2 H(+) + 2-Methyl-4-amino-5-hydroxymethylpyrimidine diphosphate + 2-(2-carboxy-4-methylthiazol-5-yl)ethyl phosphate <=> diphosphate(3-) + CO(2) + thiamine(1+) monophosphate(2-) in the intracellular. MNXR62640_i (EC 2.5.1.3), encoded by MetaCyc_GJJ0_5053_MONOMER or MetaCyc_GJJ0_6078_MONOMER or MetaCyc_GJJ0_3542_MONOMER.
- H(+) + 3-methyl-2-oxobutanoate + an [apo BCAA dehydrogenase E2 protein] N6-lipoyl-L-lysine <=> an [apo BCAA dehydrogenase E2 protein] N6-S-[2-methylpropanoyl]dihydrolipoyl-L-lysine + CO(2) in the intracellular. MNXR61463_i (EC 1.2.4.4), encoded by MetaCyc_GJJ0_5653_MONOMER or MetaCyc_GJJ0_5654_MONOMER.
- isobutyryl-CoA + an [apo BCAA dehydrogenase E2 protein] N6-dihydrolipoyl-L-lysine <=> an [apo BCAA dehydrogenase E2 protein] N6-S-[2-methylpropanoyl]dihydrolipoyl-L-lysine + CoA in the intracellular. MNXR19382_i (EC 2.3.1.168), encoded by MetaCyc_GJJ0_5653_MONOMER or MetaCyc_GJJ0_5654_MONOMER.
- H(+) + pyruvate + a [pyruvate dehydrogenase E2 protein] N6-lipoyl-L-lysine <=> CO(2) + a [pyruvate dehydrogenase E2 protein] N6-S-acetyldihydrolipoyl-L-lysine in the intracellular. MNXR24112_i (EC 1.2.4.1), encoded by MetaCyc_GJJ0_1944_MONOMER or MetaCyc_GJJ0_1945_MONOMER.
- CoA + a [pyruvate dehydrogenase E2 protein] N6-S-acetyldihydrolipoyl-L-lysine <=> a [pyruvate dehydrogenase E2 protein] N6-dihydrolipoyl-L-lysine + acetyl-CoA(4-) in the intracellular. MNXR24111_i (EC 2.3.1.12), encoded by MetaCyc_GJJ0_1944_MONOMER or MetaCyc_GJJ0_5655_MONOMER or MetaCyc_GJJ0_1946_MONOMER.
- H(+) + NADH(2-) + a [pyruvate dehydrogenase E2 protein] N6-lipoyl-L-lysine <=> a [pyruvate dehydrogenase E2 protein] N6-dihydrolipoyl-L-lysine + NAD(+) in the intracellular. MNXR24110_i (EC 1.8.1.4), encoded by MetaCyc_GJJ0_1944_MONOMER or MetaCyc_GJJ0_5656_MONOMER or MetaCyc_GJJ0_1949_MONOMER or MetaCyc_GJJ0_3900_MONOMER.
- phytenal: C20H38O + NAD(+) + H2O <=> phytenate: C20H37O2 + NADH(2-) + 2 H(+) in the intracellular. RXN66-479, encoded by MetaCyc_GJJ0_4340_MONOMER or MetaCyc_GJJ0_4482_MONOMER or MetaCyc_GJJ0_4503_MONOMER or MetaCyc_GJJ0_4541_MONOMER or MetaCyc_GJJ0_3175_MONOMER or MetaCyc_GJJ0_3740_MONOMER or MetaCyc_GJJ0_4073_MONOMER.
- 2 H(+) + NADH(2-) + (2-trans-6-trans)-farnesoate <=> (2E,6E)-farnesal + H2O + NAD(+) in the intracellular. MNXR62414_i (EC 1.2.1.3), no gene assigned.
- H2O + NAD(+) + 3-dimethylsulfoniopropionaldehyde <=> 2 H(+) + NADH(2-) + S,S-dimethyl-beta-propiothetin in the intracellular. MNXR24001_i (EC 1.2.1.3), encoded by MetaCyc_GJJ0_4340_MONOMER or MetaCyc_GJJ0_4482_MONOMER or MetaCyc_GJJ0_4503_MONOMER or MetaCyc_GJJ0_4541_MONOMER or MetaCyc_GJJ0_3175_MONOMER or MetaCyc_GJJ0_3740_MONOMER or MetaCyc_GJJ0_4073_MONOMER.
- H2O + D-glyceraldehyde 3-phosphate + NAD(+) <=> 2 H(+) + NADH(2-) + 3-phospho-D-glycerate in the intracellular. MNXR22555_i (EC 1.2.1.3), encoded by MetaCyc_GJJ0_4340_MONOMER or MetaCyc_GJJ0_4482_MONOMER or MetaCyc_GJJ0_4503_MONOMER or MetaCyc_GJJ0_4541_MONOMER or MetaCyc_GJJ0_3175_MONOMER or MetaCyc_GJJ0_3740_MONOMER or MetaCyc_GJJ0_4073_MONOMER.
- NADH(2-) + H2O <=> (6S)-6beta-hydroxy-1,4,5,6-tetrahydronicotinamide adenine dinucleotide in the intracellular. MNXR22348_i, no gene assigned.
- H(+) + NADH(2-) + keto-D-fructose <=> D-glucitol + NAD(+) in the intracellular. MNXR21907_i (EC 1.1.1.14), encoded by MetaCyc_GJJ0_2978_MONOMER.
- H(+) + NADH(2-) + L-sorbopyranose <=> L-iditol + NAD(+) in the intracellular. L-iditol:NAD+ 2-oxidoreductase (EC 1.1.1.14), encoded by MetaCyc_GJJ0_2978_MONOMER.
- CoA + (S)-3-methyl-2-oxovalerate + NAD(+) <=> NADH(2-) + CO(2) + 2-methylbutanoyl-CoA in the intracellular. (S)-3-methyl-2-oxopentanoate:NAD+ 2-oxidoreductase (CoA-methylbutanoylating) (EC 1.2.1.-, 1.2.1.25), encoded by MetaCyc_GJJ0_5654_MONOMER.
- 2-methylbutanoyl-CoA + an [apo BCAA dehydrogenase E2 protein] N6-dihydrolipoyl-L-lysine <=> [lipoamide acyltransferase] N6-S-[2-methylbutanoyl]dihydrolipoyl-L-lysine + CoA in the intracellular. MNXR37192_i (EC 2.3.1.168), no gene assigned.
- (S)-3-methyl-2-oxovalerate + an [apo BCAA dehydrogenase E2 protein] N6-lipoyl-L-lysine <=> [lipoamide acyltransferase] N6-S-[2-methylbutanoyl]dihydrolipoyl-L-lysine + CO(2) in the intracellular. MNXR20554_i (EC 1.2.4.4), no gene assigned.
- 2 H(+) + urea-1-carboxylate + ADP + phosphate <=> urea + CO(2) + H2O + ATP in the intracellular. MNXR11510_i (EC 6.3.4.6), encoded by MetaCyc_GJJ0_4835_MONOMER.
- H(+) + pyruvate <=> CO(2) + acetaldehyde in the intracellular. pyruvate carboxy-lyase (acetaldehyde-forming) (EC 4.1.1.1, 4.1.1.7, 4.1.1.72, 4.1.1.74, 4.1.1.82), no gene assigned.
- 2 H2O + acetaldehyde <=> hydrogen peroxide + ethanol in the intracellular. MNXR1047_i (EC 1.11.1.6), encoded by MetaCyc_GJJ0_4148_MONOMER.
- ethanol + phosphate <=> ethyl phosphate(2-) + H2O in the intracellular. MNXR23435_i (EC 3.1.3.1), encoded by MetaCyc_GJJ0_1601_MONOMER or MetaCyc_GJJ0_4117_MONOMER.
- 4-fluoro-L-threonine zwitterion + acetaldehyde <=> L-threonine zwitterion + fluoroacetaldehyde in the intracellular. fluoroacetaldehyde:L-threonine aldehydetransferase (EC 2.2.1.8), no gene assigned.
- fluoroacetaldehyde + glycerone phosphate <=> 5-fluoro-5-deoxy-d-ribulose-1-phosphate in the intracellular. MNXR21689_i, no gene assigned.
- 5-fluoro-5-deoxy-D-ribose-1-phosphate <=> 5-fluoro-5-deoxy-d-ribulose-1-phosphate in the intracellular. MNXR21688_i (EC 5.3.1.-), no gene assigned.
- H2O + cobalt-precorrin-5A <=> H(+) + cobalt-precorrin-5B + acetaldehyde in the intracellular. MNXR9226_i (EC 3.7.1.12), no gene assigned.
- 2 H(+) + S-adenosyl-L-homocysteine + cobalt-precorrin-6A <=> S-adenosyl-L-methionine + cobalt-precorrin-5B in the intracellular. MNXR9218_i (EC 2.1.1.195), no gene assigned.
- H(+) + menaquinol-9 + S-adenosyl-L-homocysteine <=> S-adenosyl-L-methionine + demethylmenaquinol-9 in the intracellular. MNXR23702_i (EC 2.1.1.163), encoded by MetaCyc_GJJ0_5762_MONOMER.
- H(+) + menaquinone-7 + S-adenosyl-L-homocysteine <=> demethylmenaquinone-7 + S-adenosyl-L-methionine in the intracellular. MNXR23690_i (EC 2.1.1.163), encoded by MetaCyc_GJJ0_5762_MONOMER.
- H(+) + S-adenosyl-L-homocysteine + a phospholipid cyclopropane fatty acid <=> a phospholipid olefinic fatty acid + S-adenosyl-L-methionine in the intracellular. S-Adenosyl-L-methionine:unsaturated-phospholipid methyltransferase (cyclizing) (EC 2.1.1.79), encoded by MetaCyc_GJJ0_901_MONOMER.
- H(+) + S-adenosyl-L-homocysteine + tRNA containing 5-methylaminomethyl-2-thiouridylate <=> S-adenosyl-L-methionine + a tRNA containing 5-aminomethyl-2-thiouridine in the intracellular. S-adenosyl-L-methionine:tRNA 5-methylaminomethyl-2-thiouridine methyltransferase (EC 2.1.1.61), encoded by MetaCyc_GJJ0_3467_MONOMER.
- S-adenosyl-L-homocysteine + N7-methylguanine46 in tRNA <=> guanine46 in tRNA + S-adenosyl-L-methionine in the intracellular. MNXR24845_i (EC 2.1.1.33), encoded by MetaCyc_GJJ0_371_MONOMER.
- H(+) + S-adenosyl-L-homocysteine + a protein L-β-isoaspartate α-methyl ester <=> S-adenosyl-L-methionine + a [protein]-L-β-isoaspartate in the intracellular. MNXR19361_i (EC 2.1.1.77), encoded by MetaCyc_GJJ0_6040_MONOMER or MetaCyc_GJJ0_1820_MONOMER or MetaCyc_GJJ0_1839_MONOMER.
- H(+) + S-adenosyl-L-homocysteine + N1-methylguanine9 in tRNA <=> guanine9 in tRNA + S-adenosyl-L-methionine in the intracellular. MNXR57541_i (EC 2.1.1.221), encoded by MetaCyc_GJJ0_3979_MONOMER.
- H(+) + S-adenosyl-L-homocysteine + N1-methylguanine37 in tRNA <=> guanine37 in tRNA + S-adenosyl-L-methionine in the intracellular. MNXR57540_i (EC 2.1.1.228), encoded by MetaCyc_GJJ0_3979_MONOMER.
- 2 H(+) + S-adenosyl-L-methionine + cobalt-precorrin-7 <=> CO(2) + S-adenosyl-L-homocysteine + cobalt-precorrin-8x in the intracellular. MNXR9219_i (EC 2.1.1.196), no gene assigned.
- cobalt-precorrin-8x <=> cobyrinate in the intracellular. MNXR37818_i, no gene assigned.
- H(+) + S-adenosyl-L-homocysteine + cobalt-precorrin-7 <=> S-adenosyl-L-methionine + cobalt-precorrin-6B in the intracellular. MNXR17541_i (EC 2.1.1.-), no gene assigned.
- H(+) + cobalt-precorrin-6A + NADPH <=> cobalt-precorrin-6B + NADP(+) in the intracellular. MNXR1262_i, no gene assigned.
- H(+) + NADPH + a trans hexadecenoyl-[acp] <=> a palmitoyl-[acp] + NADP(+) in the intracellular. MNXR23883_i (EC 1.3.1.39), encoded by MetaCyc_GJJ0_481_MONOMER.
- H2O + a palmitoyl-[acp] <=> H(+) + palmitate + holo-[acyl-carrier protein] in the intracellular. MNXR37887_i (EC 3.1.2.14), no gene assigned.
- ATP + octanoate + holo-[acyl-carrier protein] <=> diphosphate(3-) + AMP + an octanoyl-[acp] in the intracellular. MNXR37668_i (EC 6.2.1.20), encoded by MetaCyc_GJJ0_1031_MONOMER.
- H(+) + NADPH + a trans oct-2-enoyl-[acp] <=> NADP(+) + an octanoyl-[acp] in the intracellular. MNXR23869_i (EC 1.3.1.39), no gene assigned.
- H(+) + NADH(2-) + a trans oct-2-enoyl-[acp] <=> an octanoyl-[acp] + NAD(+) in the intracellular. MNXR23950_i (EC 1.3.1.9), no gene assigned.
- H(+) + NADH(2-) + 2-methylacetoacetyl-CoA(4-) <=> 2-methyl-3-hydroxybutyryl-CoA + NAD(+) in the intracellular. MNXR61443_i (EC 1.1.1.178), encoded by MetaCyc_GJJ0_5650_MONOMER.
- H2O + 2-methylbut-2-enoyl-CoA <=> 2-methyl-3-hydroxybutyryl-CoA in the intracellular. MNXR64201_i (EC 4.2.1.17), encoded by MetaCyc_GJJ0_3047_MONOMER or MetaCyc_GJJ0_3048_MONOMER or MetaCyc_GJJ0_4686_MONOMER or MetaCyc_GJJ0_358_MONOMER or MetaCyc_GJJ0_574_MONOMER or MetaCyc_GJJ0_915_MONOMER or MetaCyc_GJJ0_1582_MONOMER or MetaCyc_GJJ0_1732_MONOMER.
- 5,6,7,8-tetrahydrobiopterin + NAD(+) <=> H(+) + NADH(2-) + 7,8-dihydrobiopterin in the intracellular. MNXR37719_i (EC 1.5.1.-), no gene assigned.
- 4a-hydroxytetrahydrobiopterin <=> H2O + 7,8-dihydrobiopterin in the intracellular. MNXR37718_i (EC 4.2.1.96), encoded by MetaCyc_GJJ0_3952_MONOMER.
- NADH(2-) + H2O <=> (6R)-6beta-hydroxy-1,4,5,6-tetrahydronicotinamide adenine dinucleotide in the intracellular. MNXR22349_i, no gene assigned.
- H(+) + NADH(2-) + a trans hexadecenoyl-[acp] <=> a palmitoyl-[acp] + NAD(+) in the intracellular. MNXR23954_i (EC 1.3.1.9), no gene assigned.
- 1-palmitoyl-sn-glycerol 3-phosphate + a palmitoyl-[acp] <=> dipalmitoyl phosphatidate + holo-[acyl-carrier protein] in the intracellular. MNXR38007_i (EC 2.3.1.51), encoded by MetaCyc_GJJ0_379_MONOMER or MetaCyc_GJJ0_3823_MONOMER.
- H2O + a stearoyl-[acp] <=> H(+) + stearate + holo-[acyl-carrier protein] in the intracellular. MNXR63775_i (EC 3.1.2.14), no gene assigned.
- H(+) + NADPH + a stearoyl-[acp] <=> octadecanal + NADP(+) + holo-[acyl-carrier protein] in the intracellular. MNXR62451_i (EC 1.2.1.80), no gene assigned.
- H2O + octadecanal <=> H(+) + heptadecane + formate in the intracellular. MNXR62898_i (EC 4.1.99.-), no gene assigned.
- H2O + heptadecane + formate + 2 NADP(+) <=> H(+) + octadecanal + dioxygen + 2 NADPH in the intracellular. Octadecanal alkane-lyase (EC 4.1.99.5), no gene assigned.
- H(+) + H2O + (3,4-dihydroxyphenyl)acetate + FAD <=> H(+) + FADH2 + dioxygen + 4-hydroxyphenylacetate in the intracellular. MNXR63548_i (EC 1.14.14.9), encoded by MetaCyc_GJJ0_5300_MONOMER or MetaCyc_GJJ0_2279_MONOMER.
- H(+) + 2-iminoacetate + hydrogen peroxide <=> glycine + dioxygen in the intracellular. MNXR22261_i (EC 1.4.3.19), no gene assigned.
- S-alkyl-L-cysteine + glycine <=> a [Cys-Gly]-S-conjugate + H2O in the intracellular. MNXR36124_i (EC 3.4.11.2), encoded by MetaCyc_GJJ0_1307_MONOMER.
- H2O + 4-hydroxy-2-nonenal-[Cys-Gly] conjugate <=> glycine + 4-hydroxy-2-nonenal-[L-Cys] conjugate in the intracellular. MNXR63160_i (EC 3.4.11.2), no gene assigned.
- H2O + ammoniodiacetate <=> 2 H(+) + glycine + glyoxylate in the intracellular. MNXR23967_i, no gene assigned.
- D-threo-isocitrate(3-) <=> succinate(2-) + glyoxylate in the intracellular. MNXR3074_i (EC 4.1.3.1), encoded by MetaCyc_GJJ0_718_MONOMER.
- 2 H2O + acetyl-CoA(4-) <=> 5 H(+) + CoA + glyoxylate in the intracellular. MNXR22522_i, no gene assigned.
- H(+) + 2-iminoacetate + H2O <=> NH4(+) + glyoxylate in the intracellular. MNXR62931_i (EC 1.4.3.19), no gene assigned.
- H2O + sarcosine + dioxygen <=> hydrogen peroxide + methylammonium + glyoxylate in the intracellular. sarcosine:oxygen oxidoreductase (deaminating) (EC 1.4.3.19), encoded by MetaCyc_GJJ0_5141_MONOMER or MetaCyc_GJJ0_5142_MONOMER or MetaCyc_GJJ0_5143_MONOMER or MetaCyc_GJJ0_5144_MONOMER or MetaCyc_GJJ0_2868_MONOMER or MetaCyc_GJJ0_2869_MONOMER or MetaCyc_GJJ0_3617_MONOMER or MetaCyc_GJJ0_3618_MONOMER or MetaCyc_GJJ0_3619_MONOMER or MetaCyc_GJJ0_3620_MONOMER.
- H(+) + NH4(+) <=> NH4(+) in the intracellular. MNXR24226_i, no gene assigned.
- NH4(+) + pyruvate + an electron-transfer-related quinol <=> D-alanine zwitterion + H2O + an electron-transfer-related quinone in the intracellular. MNXR49238_i (EC 1.4.5.-), no gene assigned.
- glycerone phosphate + an electron-transfer-related quinol <=> an electron-transfer-related quinone + sn-glycerol 3-phosphate(2-) in the intracellular. MNXR49865_i (EC 1.1.5.3), encoded by MetaCyc_GJJ0_5846_MONOMER or MetaCyc_GJJ0_6018_MONOMER or MetaCyc_GJJ0_6072_MONOMER.
- pyruvate + an electron-transfer-related quinol <=> an electron-transfer-related quinone + (R)-lactate in the intracellular. MNXR49244_i (EC 1.1.5.-), no gene assigned.
- H2O + an electron-transfer-related quinone + a D-amino acid <=> NH4(+) + a 2-oxocarboxylate + an electron-transfer-related quinol in the intracellular. MNXR62325_i (EC 1.4.5.1), encoded by MetaCyc_GJJ0_454_MONOMER.
- L-ornithinium(1+) + a 2-oxocarboxylate <=> L-glutamic 5-semialdehyde zwitterion + an L-amino acid in the intracellular. L-Ornithine:2-oxo-acid aminotransferase (EC 2.6.1.13), encoded by MetaCyc_GJJ0_3870_MONOMER.
- H2O + a peptide <=> an L-amino acid + a peptide in the intracellular. MNXR61739_i (EC 3.4.11.1, 3.4.11.14, 3.4.11.16, 3.4.11.9, 3.4.16.5, 3.4.17.1, 3.4.17.18, 3.4.17.19), encoded by MetaCyc_GJJ0_282_MONOMER or MetaCyc_GJJ0_1174_MONOMER or MetaCyc_GJJ0_214_MONOMER or MetaCyc_GJJ0_1465_MONOMER or MetaCyc_GJJ0_2838_MONOMER.
- H2O + tripeptide <=> an L-amino acid + dipeptide in the intracellular. MNXR61746_i (EC 3.4.11.4), encoded by MetaCyc_GJJ0_4971_MONOMER.
- 5-L-glutamyl amino acid + a peptide <=> a (5-L-glutamyl)-L-peptide + an L-amino acid in the intracellular. MNXR61958_i (EC 2.3.2.2), encoded by MetaCyc_GJJ0_2157_MONOMER or MetaCyc_GJJ0_3551_MONOMER.
- H2O + protein polypeptide chain <=> an L-amino acid + a peptide in the intracellular. MNXR61741_i (EC 3.4.11.-, 3.4.11.13, 3.4.11.22, 3.4.11.23), encoded by MetaCyc_GJJ0_282_MONOMER or MetaCyc_GJJ0_1174_MONOMER.
- L-proline + an L-amino acid <=> a dipeptide with proline at carboxy terminal + H2O in the intracellular. MNXR36926_i (EC 3.4.13.9), encoded by MetaCyc_GJJ0_4324_MONOMER or MetaCyc_GJJ0_3035_MONOMER.
- dipeptide <=> 2 an L-amino acid in the intracellular. MNXR61750_i (EC 3.4.13.19), encoded by MetaCyc_GJJ0_4009_MONOMER.
- protein polypeptide chain <=> a peptide in the intracellular. MNXR61742_i (EC 3.4.11.15, 3.4.11.20, 3.4.11.21, 3.4.11.3, 3.4.11.6, 3.4.18.1, 3.4.21.-, 3.4.21.1, 3.4.21.10, 3.4.21.100, 3.4.21.102, 3.4.21.103, 3.4.21.106, 3.4.21.107, 3.4.21.108, 3.4.21.109, 3.4.21.112, 3.4.21.117, 3.4.21.118, 3.4.21.12, 3.4.21.19, 3.4.21.2, 3.4.21.20, 3.4.21.25, 3.4.21.26, 3.4.21.3, 3.4.21.34, 3.4.21.35, 3.4.21.36, 3.4.21.37, 3.4.21.39, 3.4.21.4, 3.4.21.48, 3.4.21.49, 3.4.21.50, 3.4.21.53, 3.4.21.57, 3.4.21.59, 3.4.21.61, 3.4.21.62, 3.4.21.63, 3.4.21.64, 3.4.21.65, 3.4.21.66, 3.4.21.67, 3.4.21.70, 3.4.21.71, 3.4.21.76, 3.4.21.78, 3.4.21.79, 3.4.21.80, 3.4.21.81, 3.4.21.82, 3.4.21.90, 3.4.21.91, 3.4.21.92, 3.4.21.93, 3.4.21.94, 3.4.21.96, 3.4.21.97, 3.4.21.99, 3.4.22.1, 3.4.22.10, 3.4.22.15, 3.4.22.16, 3.4.22.2, 3.4.22.25, 3.4.22.27, 3.4.22.3, 3.4.22.30, 3.4.22.31, 3.4.22.32, 3.4.22.33, 3.4.22.34, 3.4.22.35, 3.4.22.37, 3.4.22.38, 3.4.22.39, 3.4.22.41, 3.4.22.42, 3.4.22.43, 3.4.22.44, 3.4.22.46, 3.4.22.47, 3.4.22.48, 3.4.22.50, 3.4.22.51, 3.4.22.52, 3.4.22.6, 3.4.22.67, 3.4.22.7, 3.4.22.8, 3.4.23.1, 3.4.23.12, 3.4.23.16, 3.4.23.18, 3.4.23.19, 3.4.23.2, 3.4.23.20, 3.4.23.21, 3.4.23.22, 3.4.23.23, 3.4.23.24, 3.4.23.25, 3.4.23.26, 3.4.23.28, 3.4.23.29, 3.4.23.3, 3.4.23.30, 3.4.23.31, 3.4.23.32, 3.4.23.34, 3.4.23.40, 3.4.23.41, 3.4.23.42, 3.4.23.44, 3.4.23.47, 3.4.23.49, 3.4.23.5, 3.4.24.1, 3.4.24.11, 3.4.24.12, 3.4.24.15, 3.4.24.17, 3.4.24.18, 3.4.24.20, 3.4.24.21, 3.4.24.22, 3.4.24.23, 3.4.24.24, 3.4.24.25, 3.4.24.26, 3.4.24.27, 3.4.24.28, 3.4.24.29, 3.4.24.30, 3.4.24.31, 3.4.24.33, 3.4.24.34, 3.4.24.35, 3.4.24.36, 3.4.24.37, 3.4.24.38, 3.4.24.39, 3.4.24.40, 3.4.24.41, 3.4.24.42, 3.4.24.43, 3.4.24.44, 3.4.24.45, 3.4.24.46, 3.4.24.47, 3.4.24.48, 3.4.24.49, 3.4.24.50, 3.4.24.51, 3.4.24.52, 3.4.24.53, 3.4.24.54, 3.4.24.6, 3.4.24.60, 3.4.24.61, 3.4.24.62, 3.4.24.63, 3.4.24.65, 3.4.24.66, 3.4.24.67, 3.4.24.69, 3.4.24.72, 3.4.24.73, 3.4.24.74, 3.4.24.78, 3.4.24.81, 3.4.24.83, 3.4.24.85, 3.4.25.1, 5.3.4.1), encoded by MetaCyc_GJJ0_888_MONOMER or MetaCyc_GJJ0_3243_MONOMER or MetaCyc_GJJ0_4848_MONOMER or MetaCyc_GJJ0_1282_MONOMER or MetaCyc_GJJ0_2581_MONOMER or MetaCyc_GJJ0_2940_MONOMER or MetaCyc_GJJ0_1423_MONOMER or MetaCyc_GJJ0_1596_MONOMER or MetaCyc_GJJ0_3083_MONOMER or MetaCyc_GJJ0_4096_MONOMER or MetaCyc_GJJ0_3996_MONOMER or MetaCyc_GJJ0_1598_MONOMER or MetaCyc_GJJ0_218_MONOMER.
- H2O + protein polypeptide chain <=> a peptide in the intracellular. MNXR61807_i (EC 3.4.24.-, 3.4.24.55, 3.4.24.76, 3.4.24.77), encoded by MetaCyc_GJJ0_888_MONOMER or MetaCyc_GJJ0_3243_MONOMER.
- H2O + a peptide with a leader sequence <=> a leader sequence + a peptide in the intracellular. MNXR61786_i (EC 3.4.21.89), encoded by MetaCyc_GJJ0_1398_MONOMER.
- oligopeptide <=> a peptide in the intracellular. MNXR61783_i (EC 3.4.21.83, 3.4.24.16, 3.4.24.70), encoded by MetaCyc_GJJ0_888_MONOMER or MetaCyc_GJJ0_3243_MONOMER or MetaCyc_GJJ0_1235_MONOMER or MetaCyc_GJJ0_3934_MONOMER.
- L-proline + a peptide <=> a L-prolyl peptide + H2O in the intracellular. MNXR61747_i (EC 3.4.11.5), encoded by MetaCyc_GJJ0_6087_MONOMER or MetaCyc_GJJ0_6089_MONOMER or MetaCyc_GJJ0_1429_MONOMER or MetaCyc_GJJ0_2219_MONOMER.
- H2O + a protein with N-terminal methionine <=> L-methionine zwitterion + a peptide in the intracellular. MNXR61744_i (EC 3.4.11.18), encoded by MetaCyc_GJJ0_1860_MONOMER or MetaCyc_GJJ0_3130_MONOMER.
- thioredoxin + a protein-L-methionine-(S)-S-oxide <=> thioredoxin disulfide + H2O + L-methionine zwitterion in the intracellular. MNXR63596_i (EC 1.8.4.11), encoded by MetaCyc_GJJ0_4728_MONOMER or MetaCyc_GJJ0_6109_MONOMER or MetaCyc_GJJ0_1256_MONOMER.
- H(+) + S-adenosyl-L-homocysteine + 5'-deoxyadenosine + L-methionine zwitterion + an unsulfurated sulfur acceptor + 2-methylthio-N-6-isopentyl adenosine-37 tRNA <=> 2 S-adenosyl-L-methionine + N-6-isopentyl adenosine-37 tRNA + S-sulfanyl-[acceptor] in the intracellular. MNXR49860_i (EC 2.8.1.-), encoded by MetaCyc_GJJ0_378_MONOMER.
- H(+) + L-cysteine zwitterion + a sulfur acceptor <=> L-alanine zwitterion + S-sulfanyl-[acceptor] in the intracellular. MNXR62633_i (EC 2.8.1.7), encoded by MetaCyc_GJJ0_2265_MONOMER or MetaCyc_GJJ0_5424_MONOMER.
- L-cysteine zwitterion + a [ThiI sulfur-carrier protein]-L-cysteine <=> a [ThiI sulfur-carrier protein]-S-sulfanylcysteine + L-alanine zwitterion in the intracellular. MNXR49832_i (EC 2.8.1.7), encoded by MetaCyc_GJJ0_2265_MONOMER or MetaCyc_GJJ0_5424_MONOMER.
- a ThiI sulfur-carrier protein + AMP + a thiocarboxy-adenylated-[ThiS-Protein] <=> a [ThiI sulfur-carrier protein]-S-sulfanylcysteine + a carboxy-adenylated-[ThiS sulfur-carrier protein] in the intracellular. MNXR24016_i, no gene assigned.
- pyruvate + L-2,4-diazaniumylbutyrate <=> L-alanine zwitterion + L-aspartate 4-semialdehyde in the intracellular. L-2,4-Diaminobutanoate:pyruvate aminotransferase (EC 2.6.1.46), encoded by MetaCyc_GJJ0_1990_MONOMER.
- H(+) + S-adenosyl-L-homocysteine + cobalt-precorrin-3 <=> S-adenosyl-L-methionine + cobalt-precorrin-2 in the intracellular. MNXR37815_i (EC 2.1.1.151), encoded by MetaCyc_GJJ0_5170_MONOMER.
- S-adenosyl-L-homocysteine + a methylated methyl acceptor <=> S-adenosyl-L-methionine + a demethylated methyl acceptor in the intracellular. MNXR49698_i (EC 2.1.1.-), no gene assigned.
- H(+) + acetate + L-methionine zwitterion <=> methanethiol + O-acetyl-L-homoserine zwitterion in the intracellular. O-acetyl-L-homoserine:methanethiol 3-amino-3-carboxypropyltransferase (EC 2.5.1.49, 4.2.99.10), encoded by MetaCyc_GJJ0_1586_MONOMER.
- 1-methylthio-xylulose 5-phosphate: C6H11O7PS + 2 H(+) <=> 1-deoxy-D-xylulose 5-phosphate(2-) + methanethiol in the intracellular. RXN-14007, no gene assigned.
- 4-methyl-5-(2-phosphonatooxyethyl)thiazole(2-) <=> C15815 + 1-deoxy-D-xylulose 5-phosphate(2-) + L-tyrosine zwitterion in the intracellular. R07464, encoded by RHE_PB00080.
- 2-iminoacetate + C15815 + L-tyrosine zwitterion <=> 4-methyl-5-(2-phosphonatooxyethyl)thiazole(2-) in the intracellular. R07465, encoded by RHE_PB00080.
- L-phenylalanine + 10-formyltetrahydrofolate(2-) + dioxygen <=> L-tyrosine zwitterion + 10-formyltetrahydrofolate-4a-carbinolamine: C20H21N7O8 in the intracellular. RXN-13907, encoded by MetaCyc_GJJ0_1753_MONOMER.
- 5,6,7,8-tetrahydrobiopterin + dioxygen + L-phenylalanine <=> 4a-hydroxytetrahydrobiopterin + L-tyrosine zwitterion in the intracellular. L-phenylalanine,tetrahydrobiopterin:oxygen oxidoreductase(4-hydroxylating) (EC 1.14.16.1), encoded by MetaCyc_GJJ0_1753_MONOMER.
- 10-formyltetrahydrofolate-4a-carbinolamine: C20H21N7O8 <=> q-10-formyldihydrofolate: C20H19N7O7 + H2O in the intracellular. RXN-13908, encoded by MetaCyc_GJJ0_3952_MONOMER.
- thioredoxin <=> thioredoxin disulfide + 2 e(-) in the intracellular. MNXR64198_i, no gene assigned.
- thioredoxin + ribonucleoside diphosphate <=> thioredoxin disulfide + H2O + 2'-deoxyribonucleoside diphosphate in the intracellular. 2'-Deoxyribonucleoside diphosphate:oxidized-thioredoxin 2'-oxidoreductase (EC 1.17.4.1), encoded by MetaCyc_GJJ0_1764_MONOMER or MetaCyc_GJJ0_3732_MONOMER or MetaCyc_GJJ0_3733_MONOMER.
- a cleaved type IV prepillin + a peptide <=> a type IV prepillin in the intracellular. MNXR61801_i (EC 3.4.23.43), encoded by MetaCyc_GJJ0_204_MONOMER.
- H2O + peptidoglycan <=> N-acetylmuramate + a peptide in the intracellular. MNXR61806_i (EC 3.4.24.32, 3.5.1.28), encoded by MetaCyc_GJJ0_1656_MONOMER or MetaCyc_GJJ0_2871_MONOMER.
- H2O + a O-sialoglycoprotein <=> a peptide in the intracellular. MNXR61809_i (EC 3.4.24.57), encoded by MetaCyc_GJJ0_382_MONOMER or MetaCyc_GJJ0_3921_MONOMER.
- H(+) + an electron-transfer-related quinone + NADPH <=> NADP(+) + an electron-transfer-related quinol in the intracellular. MNXR49847_i (EC 1.6.5.10), encoded by MetaCyc_GJJ0_4372_MONOMER.
- H(+) + mercury(0) + NADP(+) <=> Hg(2+) + NADPH in the intracellular. Hg:NADP+ oxidoreductase (EC 1.16.1.1), encoded by MetaCyc_GJJ0_4987_MONOMER.
- H(+) + phenylmercury acetate <=> Hg(2+) + benzene + acetate in the intracellular. MNXR20754_i (EC 4.99.1.2), no gene assigned.
- 2 H(+) + acetate + L-selenocysteine zwitterion <=> H(+) + O-acetyl-L-serine zwitterion + hydrogen selenide in the intracellular. O3-Acetyl-L-serine acetate-lyase (adding hydrogen sulfide) (EC 2.5.1.47), encoded by MetaCyc_GJJ0_327_MONOMER.
- acetate + ATP + a [citrate-lyase] (thiol form) <=> diphosphate(3-) + AMP + a [citrate-lyase] (acetyl form) in the intracellular. MNXR20224_i (EC 6.2.1.22), no gene assigned.
- S-acetylphosphopantotheine(2-) + a [citrate-lyase] (thiol form) <=> D-pantetheine 4'-phosphate + a [citrate-lyase] (acetyl form) in the intracellular. MNXR19391_i (EC 2.3.1.49), no gene assigned.
- 6 H2O + a [citrate-lyase] (acetyl form) <=> 6 acetate + a [citrate-lyase] (thiol form) in the intracellular. MNXR20227_i (EC 3.1.2.16), no gene assigned.
- a 2-methyl branched 2,3,4-saturated fatty acid: + CoA + ATP <=> a 2-methyl branched 2,3,4-saturated fatty acyl-CoA: + diphosphate(3-) + AMP in the intracellular. RXN66-483, encoded by MetaCyc_GJJ0_5711_MONOMER or MetaCyc_GJJ0_4157_MONOMER or MetaCyc_GJJ0_930_MONOMER.
- diphosphate(3-) + AMP + linoleoyl-CoA(4-) <=> CoA + linoleate + ATP in the intracellular. MNXR2015_i (EC 6.2.1.3), encoded by MetaCyc_GJJ0_5711_MONOMER or MetaCyc_GJJ0_4157_MONOMER or MetaCyc_GJJ0_930_MONOMER.
- diphosphate(3-) + AMP + a (R)-2-hydroxy straight chain 2,3,4-saturated fatty acyl CoA <=> CoA + ATP + a (R)-2-hydroxy straight chain 2,3,4-saturated fatty acid in the intracellular. MNXR64146_i (EC 6.2.1.-), no gene assigned.
- diphosphate(3-) + AMP + a 3-methyl-branched 2,3,4-saturated fatty acyl-CoA <=> CoA + ATP + a 3-methyl-branched 2,3,4-saturated fatty acid in the intracellular. MNXR64141_i (EC 6.2.1.-), encoded by MetaCyc_GJJ0_5711_MONOMER or MetaCyc_GJJ0_4157_MONOMER or MetaCyc_GJJ0_930_MONOMER.
- diphosphate(3-) + AMP + 3-[(3aS,4S,7aS)-7a-methyl-1,5-dioxo-octahydro-1H-inden-4-yl]propanoyl-CoA <=> CoA + ATP + 9,17-dioxo-1,2,3,4,10,19-hexanorandrostan-5-oate in the intracellular. MNXR22341_i (EC 6.2.1.3), encoded by MetaCyc_GJJ0_5711_MONOMER or MetaCyc_GJJ0_4157_MONOMER or MetaCyc_GJJ0_930_MONOMER.
- diphosphate(3-) + AMP + α-linolenoyl-CoA <=> CoA + ATP + alpha-linolenate in the intracellular. MNXR55347_i (EC 6.2.1.3), encoded by MetaCyc_GJJ0_5711_MONOMER or MetaCyc_GJJ0_4157_MONOMER or MetaCyc_GJJ0_930_MONOMER.
- 2 H(+) + 3-oxocholest-4-en-26-oate + CoA + ATP <=> diphosphate(3-) + AMP + 3-oxocholest-4-en-26-oyl-CoA in the intracellular. MNXR62670_i (EC 6.2.1.3), encoded by MetaCyc_GJJ0_5711_MONOMER or MetaCyc_GJJ0_4157_MONOMER or MetaCyc_GJJ0_930_MONOMER.
- diphosphate(3-) + AMP + eicosapentaenoyl-CoA <=> CoA + all-cis-5,8,11,14,17-icosapentaenoate + ATP in the intracellular. MNXR62726_i (EC 6.2.1.3), encoded by MetaCyc_GJJ0_5711_MONOMER or MetaCyc_GJJ0_4157_MONOMER or MetaCyc_GJJ0_930_MONOMER.
- caprate + CoA + ATP <=> diphosphate(3-) + AMP + decanoyl-CoA in the intracellular. MNXR1994_i (EC 6.2.1.3), encoded by MetaCyc_GJJ0_5711_MONOMER.
- diphosphate(3-) + AMP + octanoyl-CoA(4-) <=> CoA + ATP + octanoate in the intracellular. MNXR2041_i (EC 6.2.1.2, 6.2.1.3), encoded by MetaCyc_GJJ0_5711_MONOMER.
- phytenate: C20H37O2 + ATP + CoA <=> phytenoyl-CoA: C41H68N7O17P3S + AMP + diphosphate(3-) in the intracellular. RXN66-480, encoded by MetaCyc_GJJ0_5711_MONOMER or MetaCyc_GJJ0_4157_MONOMER or MetaCyc_GJJ0_930_MONOMER.
- pristanate + CoA + ATP <=> pristanoyl-CoA + diphosphate(3-) + AMP in the intracellular. RXN66-484, encoded by MetaCyc_GJJ0_5711_MONOMER.
- diphosphate(3-) + (Z)-15-tetracosenoyl-CoA + AMP <=> CoA + ATP + nervonate in the intracellular. MNXR55353_i (EC 6.2.1.3), encoded by MetaCyc_GJJ0_5711_MONOMER or MetaCyc_GJJ0_4157_MONOMER or MetaCyc_GJJ0_930_MONOMER.
- diphosphate(3-) + a uridylylated PII protein <=> a PII protein + UTP (3-) in the intracellular. MNXR24870_i (EC 2.7.7.59), encoded by MetaCyc_GJJ0_389_MONOMER.
- H(+) + diphosphate(3-) + GTP <=> H(+) + guanosine 3'-diphosphate 5'-triphosphate + H2O in the intracellular. MNXR63945_i (EC 3.1.7.2), encoded by MetaCyc_GJJ0_1394_MONOMER.
- diphosphate(3-) + AMP + propanoyl-CoA <=> CoA + ATP + propionate in the intracellular. MNXR62077_i (EC 6.2.1.17), encoded by MetaCyc_GJJ0_4132_MONOMER.